Fatty acid elongation (even-chain) in an organism or community that the file does not name
Subsystem of Genome-scale metabolic model for hepatocytes, iHepatocytes2322 (SysBioChalmers/EnzymeConstrained_humanModels), a genome-scale metabolic model of an organism or community that the file does not name. It holds 20 reactions and 13 genes.

- malonyl-CoA + palmitoyl-CoA => 3-oxooctadecanoyl-CoA + CO2 + CoA in the cytosol. Very-Long-Chain 3-Oxoacyl Coenzyme A Synthase (EC 2.3.1.199), encoded by ELOVL5 or ELOVL1 or ELOVL4 or ELOVL3 or ELOVL7 or ELOVL6 or ELOVL2.
- 3-oxooctadecanoyl-CoA + H+ + NADPH => 3-hydroxyoctadecanoyl-CoA + NADP+ in the cytosol. HMR_2191 (EC 1.1.1.330), encoded by HSD17B12.
- 3-hydroxyoctadecanoyl-CoA => (2E)-octadecenoyl-CoA + H2O in the cytosol. Very-Long-Chain (3R)-3-Hydroxyacyl Coenzyme A Dehydratase (EC 4.2.1.134), encoded by HACD3 or HIGD2A or HACD1 or HACD2.
- (2E)-octadecenoyl-CoA + H+ + NADPH => NADP+ + stearoyl-CoA in the cytosol. HMR_2194 (EC 1.3.1.93), encoded by TECR.
- malonyl-CoA + stearoyl-CoA => 3-oxoeicosanoyl-CoA + CO2 + CoA in the cytosol. HMR_2201 (EC 2.3.1.199), encoded by ELOVL5 or ELOVL1 or ELOVL4 or ELOVL3 or ELOVL7 or ELOVL6 or ELOVL2.
- 3-oxoeicosanoyl-CoA + H+ + NADPH => 3-hydroxyeicosanoyl-CoA + NADP+ in the cytosol. HMR_2202 (EC 1.1.1.330), encoded by HSD17B12.
- 3-hydroxyeicosanoyl-CoA => (2E)-eicosenoyl-CoA + H2O in the cytosol. HMR_2203 (EC 4.2.1.134), encoded by HACD3 or HIGD2A or HACD1 or HACD2.
- (2E)-eicosenoyl-CoA + H+ + NADPH => eicosanoyl-CoA + NADP+ in the cytosol. HMR_2204 (EC 1.3.1.93), encoded by TECR.
- eicosanoyl-CoA + malonyl-CoA => 3-oxodocosanoyl-CoA + CO2 + CoA in the cytosol. HMR_2205 (EC 2.3.1.199), encoded by ELOVL5 or ELOVL1 or ELOVL4 or ELOVL3 or ELOVL7 or ELOVL6 or ELOVL2.
- 3-oxodocosanoyl-CoA + H+ + NADPH => 3-hydroxydocosanoyl-CoA + NADP+ in the cytosol. HMR_2208 (EC 1.1.1.330), encoded by HSD17B12.
- 3-hydroxydocosanoyl-CoA => (2E)-docosenoyl-CoA + H2O in the cytosol. HMR_2209 (EC 4.2.1.134), encoded by HACD3 or HIGD2A or HACD1 or HACD2.
- (2E)-docosenoyl-CoA + H+ + NADPH => docosanoyl-CoA + NADP+ in the cytosol. Very-Long-Chain Enoyl Coenzyme A Reductase (EC 1.3.1.93), encoded by TECR.
- docosanoyl-CoA + malonyl-CoA => 3-oxotetracosanoyl-CoA + CO2 + CoA in the cytosol. Very-Long-Chain 3-Oxoacyl Coenzyme A Synthase (EC 2.3.1.199), encoded by ELOVL5 or ELOVL1 or ELOVL4 or ELOVL3 or ELOVL7 or ELOVL6 or ELOVL2.
- 3-oxotetracosanoyl-CoA + H+ + NADPH => 3-hydroxytetracosanoyl-CoA + NADP+ in the cytosol. HMR_2212 (EC 1.1.1.330), encoded by HSD17B12.
- 3-hydroxytetracosanoyl-CoA => (2E)-tetracosenoyl-CoA + H2O in the cytosol. HMR_2213 (EC 4.2.1.134), encoded by HACD3 or HIGD2A or HACD1 or HACD2.
- (2E)-tetracosenoyl-CoA + H+ + NADPH => NADP+ + tetracosanoyl-CoA in the cytosol. HMR_2214 (EC 1.3.1.93), encoded by TECR.
- malonyl-CoA + tetracosanoyl-CoA => 3-oxohexacosanoyl-CoA + CO2 + CoA in the cytosol. Very-Long-Chain 3-Oxoacyl Coenzyme A Synthase (EC 2.3.1.199), encoded by ELOVL5 or ELOVL1 or ELOVL4 or ELOVL3 or ELOVL7 or ELOVL6 or ELOVL2.
- 3-oxohexacosanoyl-CoA + H+ + NADPH => 3-hydroxyhexacosanoyl-CoA + NADP+ in the cytosol. Very-Long-Chain 3-Oxoacyl Coenzyme A Reductase (EC 1.1.1.330), encoded by HSD17B12.
- 3-hydroxyhexacosanoyl-CoA => (2E)-hexacosenoyl-CoA + H2O in the cytosol. Very-Long-Chain (3R)-3-Hydroxyacyl Coenzyme A Dehydratase (EC 4.2.1.134), encoded by HACD3 or HIGD2A or HACD1 or HACD2.
- (2E)-hexacosenoyl-CoA + H+ + NADPH => hexacosanoyl-CoA + NADP+ in the cytosol. Very-Long-Chain Enoyl Coenzyme A Reductase (EC 1.3.1.93), encoded by TECR.

Genes: ELOVL5, ELOVL1, ELOVL4, ELOVL3, ELOVL7, ELOVL6, ELOVL2, HSD17B12, HACD3, HIGD2A, HACD1, HACD2, TECR